A KEGG organism pathway
Organism: Mycetocola spongiae (Prokaryotes > Bacteria > Actinomycetota > Mycetocola)
Projected from a reference pathway through KEGG orthologs, so not all of it need apply to this organism.

[Reactions]
  Hydrogen sulfide => L-Cysteine. O-Acetyl-L-serine + Hydrogen sulfide <=> L-Cysteine + Acetate (R00897, EC 2.5.1.47). Catalysed by cysteine synthase: cysK (KXZ72_05670), KXZ72_09215.

This pathway is Sulfur cycle - Mycetocola spongiae.
KEGG pathway mspo01320
Class: Pathway map

[Modules complete in this genome]
  Cysteine biosynthesis, serine => cysteine (M00021)
